BiGGr 562_45686: genome-scale metabolic model of Escherichia coli (genome 562.45686)
A strain model in the BiGGr repository.

The model has 2731 reactions, 1930 metabolites and 1477 genes. Metabolites by compartment: cytosol 1121, periplasm 467, extracellular space 342.
The model file names no subsystems; reactions are grouped by the subsystem or pathway that their identifiers have in BiGG, VMH, KEGG or MetaCyc, so a group may be only a fragment of its pathway.

Subsystems (reactions, genes):
- Reactions with no subsystem: 578, 247
- Exchange and demand reactions: 337, 0
- Transport, Inner Membrane: 301, 264
- Transport, Outer Membrane Porin: 268, 9
- Alternate Carbon Metabolism: 208, 202
- Cofactor and Prosthetic Group Biosynthesis: 145, 132
- Transport: 132, 99
- Nucleotide Salvage Pathway: 128, 81
- Inorganic Ion Transport and Metabolism: 68, 68
- Cell Envelope Biosynthesis: 54, 40
- Oxidative Phosphorylation: 49, 93
- Glycerophospholipid metabolism: 39, 11
- Transport, Outer Membrane: 39, 18
- Arginine and proline metabolism: 38, 37
- Membrane Lipid Metabolism: 29, 10
- Purine and Pyrimidine Biosynthesis: 26, 21
- Tyrosine, Tryptophan, and Phenylalanine Metabolism: 24, 24
- Lipopolysaccharide Biosynthesis / Recycling: 22, 23
- Threonine and Lysine Metabolism: 19, 24
- Glycolysis / Gluconeogenesis: 18, 32
- Glycine and Serine Metabolism: 18, 20
- Valine, leucine, and isoleucine metabolism: 16, 16
- Nitrogen metabolism: 14, 12
- Methionine Metabolism: 14, 10
- Citric Acid Cycle: 12, 21
- Cysteine Metabolism: 12, 20
- Pentose phosphate pathway: 12, 14
- Nucleotide Metabolism: 9, 9
- Pyruvate metabolism: 9, 34
- Methylglyoxal Metabolism: 9, 10
- Alanine and Aspartate Metabolism: 8, 12
- Histidine metabolism: 8, 9
- Metabolite Repair: 8, 2
- Anaplerotic Reactions: 7, 9
- Folate Metabolism: 7, 8
- Cofactor and Prosthetic Group Metabolism: 5, 7
- Glyoxylate Metabolism: 5, 4
- Murein Recycling: 5, 5
- Glutamate metabolism: 4, 6
- Purine metabolism: 3, 2
- Amino Acid Metabolism: 2, 2
- Carbohydrates and related molecules: 2, 3
- Alternate Carbon: 2, 1
- Inorganic polyphosphates metabolism: 1, 3
- Vitamins & Cofactor Biosynthesis: 1, 1
- Nicotinate and nicotinamide metabolism: 1, 2
- Cell Wall/Membrane/Envelope Metabolism: 1, 1
- Folate biosynthesis: 1, 1
- Nucleotides and nucleic acids: 1, 0
- Carbohydrate Metabolism: 1, 1
- Pyrimidine metabolism: 1, 2
- Glycine, serine and threonine metabolism: 1, 1
- Alternate Carbon and Nitrogen source, Amines and Polyamines Metabolism: 1, 1
- Galactose metabolism: 1, 1
- Amino acids and related molecules: 1, 1
- ROS Detoxification: 1, 2
- Other Amino Acid Metabolism: 1, 1
- Biomass and maintenance functions: 1, 0
- Benzoate degradation: 1, 1
- Glutathione metabolism: 1, 1
- Vitamin B6 metabolism: 1, 1

Biomass reaction Biomass reaction: 0.000223 (6R)-10-formyltetrahydrofolate(2-) [cytosol] + 2.6e-05 di-mu-sulfido-diiron(2+) [cytosol] + 0.000223 3-(all-trans-octaprenyl)benzene-1,2-diol [cytosol] + 0.00026 tetra-mu3-sulfido-tetrairon(2+) [cytosol] + 0.513689 L-alanine [cytosol] + 0.000223 (S)-S-adenosyl-L-methionine [cytosol] + 0.295792 L-argininium(1+) [cytosol] + 0.241055 L-asparagine [cytosol] + 0.241055 L-aspartate(1-) [cytosol] + 75.5522 ATP(4-) [cytosol] + 2e-06 biotinate [cytosol] + 0.005205 calcium(2+) [cytosol] + 0.005205 chloride [cytosol] + 0.000576 coenzyme A(4-) [cytosol] + 2.5e-05 cobalt(2+) [cytosol] + 0.133508 CTP(4-) [cytosol] + 0.000709 copper(2+) [cytosol] + 0.09158 L-cysteine zwitterion [cytosol] + 0.026166 dATP(4-) [cytosol] + 0.027017 dCTP(4-) [cytosol] + 0.027017 dGTP(4-) [cytosol] + 0.026166 dTTP(4-) [cytosol] + 0.000223 Flavin adenine dinucleotide oxidized [cytosol] + 0.006715 iron(2+) [cytosol] + 0.007808 iron(3+) [cytosol] + 0.26316 L-glutamine [cytosol] + 0.26316 L-glutamate(1-) [cytosol] + 0.612638 glycine [cytosol] + 0.215096 GTP(4-) [cytosol] + 70.0288 water [cytosol] + 0.094738 L-histidine zwitterion [cytosol] + 0.290529 L-isoleucine zwitterion [cytosol] + 0.195193 potassium(1+) [cytosol] + 0.019456 (KDO)2-lipid IVA(6-) [extracellular space] + 0.450531 L-leucine zwitterion [cytosol] + 0.343161 L-lysinium(1+) [cytosol] + 0.153686 L-methionine [cytosol] + 0.008675 magnesium(2+) [cytosol] + 0.000223 (6R)-5,10-methylenetetrahydrofolate(2-) [cytosol] + 0.000691 manganese(2+) [cytosol] + 7e-06 molybdate [cytosol] + 0.013894 Two disacharide linked murein units, pentapeptide crosslinked tetrapeptide (A2pm->D-ala) (middle of chain) [periplasm] + 0.001831 NAD(1-) [cytosol] + 0.000447 NADP(3-) [cytosol] + 0.013013 ammonium [cytosol] + 0.000323 nickel(2+) [cytosol] + 0.063814 1,2-dihexadecanoyl-sn-glycero-3-phosphoethanolamine zwitterion [periplasm] + 0.075214 Phosphatidylethanolamine (dihexadec-9enoyl, n-C16:1) [periplasm] + 0.185265 L-phenylalanine zwitterion [cytosol] + 0.000223 ferroheme b(2-) [cytosol] + 0.221055 L-proline [cytosol] + 0.000223 pyridoxal 5'-phosphate(2-) [cytosol] + 0.000223 riboflavin [cytosol] + 0.215792 L-serine [cytosol] + 0.000223 siroheme(8-) [cytosol] + 0.004338 sulfate [cytosol] + 9.8e-05 succinyl-CoA(5-) [cytosol] + 0.000223 (6S)-5,6,7,8-tetrahydrofolate(2-) [cytosol] + 0.000223 thiamine(1+) diphosphate(3-) [cytosol] + 0.253687 L-threonine zwitterion [cytosol] + 0.056843 L-tryptophan zwitterion [cytosol] + 0.137896 L-tyrosine [cytosol] + 5.5e-05 ditrans,polycis-undecaprenyl diphosphate(3-) [cytosol] + 0.144104 UTP(4-) [cytosol] + 0.423162 L-valine zwitterion [cytosol] + 0.000341 zinc(2+) [cytosol] => 75.3772 ADP(3-) [cytosol] + 75.3772 hydron [cytosol] + 75.3732 hydrogenphosphate [cytosol] + 0.773903 diphosphate(3-) [cytosol]

Biomass reaction Biomass reaction: 0.000223 (6R)-10-formyltetrahydrofolate(2-) [cytosol] + 0.000223 2-demethylmenaquinol-8 [cytosol] + 2.5e-05 di-mu-sulfido-diiron(2+) [cytosol] + 0.000248 tetra-mu3-sulfido-tetrairon(2+) [cytosol] + 0.000223 5-Methyltetrahydrofolate [cytosol] + 0.000279 acetyl-CoA(4-) [cytosol] + 0.000223 cobamamide [cytosol] + 0.499149 L-alanine [cytosol] + 0.000223 (S)-S-adenosyl-L-methionine [cytosol] + 0.28742 L-argininium(1+) [cytosol] + 0.234232 L-asparagine [cytosol] + 0.234232 L-aspartate(1-) [cytosol] + 75.5522 ATP(4-) [cytosol] + 2e-06 biotinate [cytosol] + 0.004952 calcium(2+) [cytosol] + 0.000223 chorismate(2-) [cytosol] + 0.004952 chloride [cytosol] + 0.002944 Cardiolipin (tetrahexadecanoyl, n-C16:0) [periplasm] + 0.00229 Cardiolipin (tetrahexadec-9-enoyl, n-C16:1) [periplasm] + 0.00118 Cardiolipin (tetraoctadec-11-enoyl, n-C18:1) [periplasm] + 0.000168 coenzyme A(4-) [cytosol] + 2.4e-05 cobalt(2+) [cytosol] + 0.008151 Core oligosaccharide lipid A [extracellular space] + 0.129799 CTP(4-) [cytosol] + 0.000674 copper(2+) [cytosol] + 0.088988 L-cysteine zwitterion [cytosol] + 0.024805 dATP(4-) [cytosol] + 0.025612 dCTP(4-) [cytosol] + 0.025612 dGTP(4-) [cytosol] + 0.024805 dTTP(4-) [cytosol] + 0.000223 enterobactin [cytosol] + 0.000223 Flavin adenine dinucleotide oxidized [cytosol] + 0.006388 iron(2+) [cytosol] + 0.007428 iron(3+) [cytosol] + 0.255712 L-glutamine [cytosol] + 0.255712 L-glutamate(1-) [cytosol] + 0.595297 glycine [cytosol] + 0.154187 Glycogen [cytosol] + 0.000223 glutathionate(1-) [cytosol] + 0.209121 GTP(4-) [cytosol] + 70.0288 water [cytosol] + 0.000223 ferroheme o(2-) [cytosol] + 0.092056 L-histidine zwitterion [cytosol] + 0.282306 L-isoleucine zwitterion [cytosol] + 0.18569 potassium(1+) [cytosol] + 0.437778 L-leucine zwitterion [cytosol] + 3e-06 Lipoate (protein bound) [cytosol] + 0.333448 L-lysinium(1+) [cytosol] + 3.1e-05 malonyl-CoA(5-) [cytosol] + 0.149336 L-methionine [cytosol] + 0.008253 magnesium(2+) [cytosol] + 0.000223 (6R)-5,10-methylenetetrahydrofolate(2-) [cytosol] + 0.000658 manganese(2+) [cytosol] + 7e-06 molybdate [cytosol] + 7e-06 Molybdopterin cytosine dinucleotide [cytosol] + 7e-06 Molybdopterin guanine dinucleotide [cytosol] + 0.000223 menaquinol-8 [cytosol] + 0.001345 Two linked disacharide tripeptide murein units (uncrosslinked, middle of chain) [periplasm] + 0.000605 Two disacharide linked murein units, tripeptide crosslinked tetrapeptide (A2pm->D-ala) (middle of chain) [periplasm] + 0.005381 Two linked disacharide tetrapeptide murein units (uncrosslinked, middle of chain) [periplasm] + 0.005448 Two disacharide linked murein units, tetrapeptide corsslinked tetrapeptide (A2pm->D-ala) (middle of chain) [periplasm] + 0.000673 Three disacharide linked murein units (tetrapeptide crosslinked tetrapeptide (A2pm->D-ala) & tetrapeptide corsslinked tetrapeptide (A2pm->D-ala)) (middle of chain) [periplasm] + 0.001787 NAD(1-) [cytosol] + 4.5e-05 NADH(2-) [cytosol] + 0.000112 NADP(3-) [cytosol] + 0.000335 NADPH(4-) [cytosol] + 0.012379 ammonium [cytosol] + 0.000307 nickel(2+) [cytosol] + 0.044164 1,2-dihexadecanoyl-sn-glycero-3-phosphoethanolamine zwitterion [periplasm] + 0.03435 Phosphatidylethanolamine (dihexadec-9enoyl, n-C16:1) [periplasm] + 0.017704 Phosphatidylethanolamine (dioctadec-11-enoyl, n-C18:1) [periplasm] + 0.010599 Phosphatidylglycerol (dihexadecanoyl, n-C16:0) [periplasm] + 0.008244 Phosphatidylglycerol (dihexadec-9-enoyl, n-C16:1) [periplasm] + 0.004249 Phosphatidylglycerol (dioctadec-11-enoyl, n-C18:1) [periplasm] + 0.180021 L-phenylalanine zwitterion [cytosol] + 0.000223 ferroheme b(2-) [cytosol] + 0.214798 L-proline [cytosol] + 0.03327 1,4-butanediammonium [cytosol] + 0.000223 pyridoxal 5'-phosphate(2-) [cytosol] + 0.000223 ubiquinol-8 [cytosol] + 0.000223 riboflavin [cytosol] + 0.209684 L-serine [cytosol] + 0.000223 siroheme(8-) [cytosol] + 0.004126 sulfate [cytosol] + 0.006744 spermidine(3+) [cytosol] + 9.8e-05 succinyl-CoA(5-) [cytosol] + 0.000223 (6S)-5,6,7,8-tetrahydrofolate(2-) [cytosol] + 0.000223 thiamine(1+) diphosphate(3-) [cytosol] + 0.246506 L-threonine zwitterion [cytosol] + 0.055234 L-tryptophan zwitterion [cytosol] + 0.133993 L-tyrosine [cytosol] + 5.5e-05 ditrans,polycis-undecaprenyl diphosphate(3-) [cytosol] + 0.140101 UTP(4-) [cytosol] + 0.411184 L-valine zwitterion [cytosol] + 0.000324 zinc(2+) [cytosol] => 75.3772 ADP(3-) [cytosol] + 75.3772 hydron [cytosol] + 75.3732 hydrogenphosphate [cytosol] + 0.749831 diphosphate(3-) [cytosol]